pyridoxal 5'-phosphate biosynthesis I in an organism or community that the file does not name
Subsystem of 2_gapfilling_blastp (AuReMe/MeneVal), a genome-scale metabolic model of an organism or community that the file does not name. It holds 7 reactions and 9 genes.

1. 1-deoxy-D-xylulose 5-phosphate synthase (DXS-RXN)
   H+ + pyruvate + D-glyceraldehyde 3-phosphate → 1-deoxy-D-xylulose 5-phosphate + CO2  (cytosol)
   Genes: c0531

2. Pyridoxal phosphate biosynthetic protein pdxJ (PDXJ-RXN)
   1-deoxy-D-xylulose 5-phosphate + 3-amino-1-hydroxyacetone 1-phosphate → H+ + pyridoxine 5'-phosphate + phosphate + 2 H2O  (cytosol)
   Genes: c3088

3. Pyridoxamine 5'-phosphate oxidase (PNPOXI-RXN)
   dioxygen + pyridoxine 5'-phosphate → hydrogen peroxide + pyridoxal 5'-phosphate  (cytosol)
   Genes: c2030

4. D-erythrose 4-phosphate dehydrogenase (ERYTH4PDEHYDROG-RXN)
   D-erythrose 4-phosphate + NAD+ + H2O → 4-phospho-D-erythronate + NADH + 2 H+  (cytosol)
   Genes: c3505

5. Erythronate-4-phosphate dehydrogenase (ERYTHRON4PDEHYDROG-RXN)
   NAD+ + 4-phospho-D-erythronate → H+ + (3R)-3-hydroxy-2-oxo-4 phosphooxybutanoate + NADH  (cytosol)
   Genes: c2865

6. Phosphoserine aminotransferase (PSERTRANSAMPYR-RXN)
   4-phosphooxy-L-threonine + 2-oxoglutarate ⇌ (3R)-3-hydroxy-2-oxo-4 phosphooxybutanoate + L-glutamate  (cytosol)
   Genes: (c1045) or (c1022)

7. 4-hydroxythreonine-4-phosphate dehydrogenase (RXN-13179)
   4-phosphooxy-L-threonine + NAD+ → 3-amino-1-hydroxyacetone 1-phosphate + CO2 + NADH  (cytosol)
   Genes: (c0764) or (c0065)